One subsystem of AGORA2 Escherichia coli 6 0172, a genome-scale metabolic model of Escherichia coli 6 0172, version 2.01: 1140 reactions (part 1 of 6).

- 1,5-Diaminopentane [extracellular space] ⇌ 1,5-Diaminopentane [periplasm]. 1,5-Diaminopentane diffusion extracellular to periplasm, no gene assigned.
- 1,5-Diaminopentane [cytosol] + H+ [periplasm] + L-lysine [periplasm] ⇌ 1,5-Diaminopentane [periplasm] + H+ [cytosol] + L-lysine [cytosol]. Lysine/Cadaverine antiporter, periplasmatic, no gene assigned.
- H+ [periplasm] + L-lysine [periplasm] ⇌ H+ [cytosol] + L-lysine [cytosol]. L-lysine reversible transport via proton symport, periplasmatic, no gene assigned.
- H+ [periplasm] + L-lysine [cytosol] → H+ [cytosol] + L-lysine [periplasm]. L-lysine transport out via proton antiport (cytoplasm to extracellular), periplasmatic, no gene assigned.
- L-lysine [extracellular space] ⇌ L-lysine [periplasm]. L-lysine diffusion extracellular to periplasm, no gene assigned.
- 1,5-Diaminopentane [cytosol] → 1,5-Diaminopentane [periplasm]. 1,5-Diaminopentane (cadaverine) export, periplasmatic, no gene assigned.
- 1-hydroxy S-ibuprofen-glucuronide [extracellular space] ⇌ 1-hydroxy S-ibuprofen-glucuronide [periplasm]. 1-hydroxy S-ibuprofen-glucuronide diffusion extracellular to periplasm, no gene assigned.
- 1-hydroxy S-ibuprofen-glucuronide [periplasm] + H+ [periplasm] → 1-hydroxy S-ibuprofen-glucuronide [cytosol] + H+ [cytosol]. Glucuronate transport in via proton symport (in),1-hydroxy S-ibuprofen-glucuronide, periplasmatic, no gene assigned.
- 1-hydroxy S-ibuprofen [cytosol] → 1-hydroxy S-ibuprofen [periplasm]. beta-glucuronidase reaction product export,1-hydroxy S-ibuprofen, periplasmatic, no gene assigned.
- 1-hydroxy S-ibuprofen [extracellular space] ⇌ 1-hydroxy S-ibuprofen [periplasm]. 1-hydroxy S-ibuprofen diffusion extracellular to periplasm, no gene assigned.
- 1-OH-midazolam-glucuronide [extracellular space] ⇌ 1-OH-midazolam-glucuronide [periplasm]. 1-OH-midazolam-glucuronide diffusion extracellular to periplasm, no gene assigned.
- 1-OH-midazolam-glucuronide [periplasm] + H+ [periplasm] → 1-OH-midazolam-glucuronide [cytosol] + H+ [cytosol]. Glucuronate transport in via proton symport 1-OH-midazolam-glucuronide, periplasmatic, no gene assigned.
- 1-OH-midazolam [cytosol] → 1-OH-midazolam [periplasm]. beta-glucuronidase reaction product export 1-OH-midazolam, periplasmatic, no gene assigned.
- 1-OH-midazolam [extracellular space] ⇌ 1-OH-midazolam [periplasm]. 1-OH-midazolam diffusion extracellular to periplasm, no gene assigned.
- 2-Dehydro-3-deoxy-D-gluconate [extracellular space] ⇌ 2-Dehydro-3-deoxy-D-gluconate [periplasm]. 2-Dehydro-3-deoxy-D-gluconate diffusion extracellular to periplasm, no gene assigned.
- 2-Dehydro-3-deoxy-D-gluconate [periplasm] + H+ [periplasm] ⇌ 2-Dehydro-3-deoxy-D-gluconate [cytosol] + H+ [cytosol]. 2-dehydro-3-deoxy-D-gluconate transport via proton symport, reversible, periplasmatic, no gene assigned.
- 2-Demethylmenaquinone 8 [extracellular space] ⇌ 2-Demethylmenaquinone 8 [periplasm]. 2-Demethylmenaquinone 8 diffusion extracellular to periplasm, no gene assigned.
- 2-Demethylmenaquinone 8 [periplasm] + ATP [cytosol] + H2O [cytosol] → 2-Demethylmenaquinone 8 [cytosol] + ADP [cytosol] + H+ [cytosol] + phosphate [cytosol]. 2-Demethylmenaquinone 8 uptake via ABC transporter, periplasmatic, no gene assigned.
- 2-hydroxy-atorvastatin-acyl-glucuronide [extracellular space] ⇌ 2-hydroxy-atorvastatin-acyl-glucuronide [periplasm]. 2-hydroxy-atorvastatin-acyl-glucuronide diffusion extracellular to periplasm, no gene assigned.
- 2-hydroxy-atorvastatin-acyl-glucuronide [periplasm] + H+ [periplasm] → 2-hydroxy-atorvastatin-acyl-glucuronide [cytosol] + H+ [cytosol]. Glucuronate transport in via proton symport 2-hydroxy-atorvastatin-acyl-glucuronide, periplasmatic, no gene assigned.
- 2-hydroxy-atorvastatin-acid / ortho-hydroxy-atorvastatin acid [cytosol] → 2-hydroxy-atorvastatin-acid / ortho-hydroxy-atorvastatin acid [periplasm]. beta-glucuronidase reaction product export 2-hydroxy-atorvastatin-acid / ortho-hydroxy-atorvastatin acid, periplasmatic, no gene assigned.
- 2-hydroxy-atorvastatin-acid / ortho-hydroxy-atorvastatin acid [extracellular space] ⇌ 2-hydroxy-atorvastatin-acid / ortho-hydroxy-atorvastatin acid [periplasm]. 2-hydroxy-atorvastatin-acid / ortho-hydroxy-atorvastatin acid diffusion extracellular to periplasm, no gene assigned.
- 2-hydroxy-atorvastatin-lactone-glucuronide [extracellular space] ⇌ 2-hydroxy-atorvastatin-lactone-glucuronide [periplasm]. 2-hydroxy-atorvastatin-lactone-glucuronide diffusion extracellular to periplasm, no gene assigned.
- 2-hydroxy-atorvastatin-lactone-glucuronide [periplasm] + H+ [periplasm] → 2-hydroxy-atorvastatin-lactone-glucuronide [cytosol] + H+ [cytosol]. Glucuronate transport in via proton symport 2-hydroxy-atorvastatin-lactone-glucuronide, periplasmatic, no gene assigned.
- 2-hydroxy-atorvastatin-lactone / ortho-hydroxy-atorvastatin lactone [cytosol] → 2-hydroxy-atorvastatin-lactone / ortho-hydroxy-atorvastatin lactone [periplasm]. beta-glucuronidase reaction product export 2-hydroxy-atorvastatin-lactone / ortho-hydroxy-atorvastatin lactone, periplasmatic, no gene assigned.
- 2-hydroxy-atorvastatin-lactone / ortho-hydroxy-atorvastatin lactone [extracellular space] ⇌ 2-hydroxy-atorvastatin-lactone / ortho-hydroxy-atorvastatin lactone [periplasm]. 2-hydroxy-atorvastatin-lactone / ortho-hydroxy-atorvastatin lactone diffusion extracellular to periplasm, no gene assigned.
- 2-hydroxy S-ibuprofen-glucuronide [extracellular space] ⇌ 2-hydroxy S-ibuprofen-glucuronide [periplasm]. 2-hydroxy S-ibuprofen-glucuronide diffusion extracellular to periplasm, no gene assigned.
- 2-hydroxy S-ibuprofen-glucuronide [periplasm] + H+ [periplasm] → 2-hydroxy S-ibuprofen-glucuronide [cytosol] + H+ [cytosol]. Glucuronate transport in via proton symport (in),2-hydroxy S-ibuprofen-glucuronide, periplasmatic, no gene assigned.
- 2-hydroxy-S-ibuprofen [cytosol] → 2-hydroxy-S-ibuprofen [periplasm]. beta-glucuronidase reaction product export,2-hydroxy-S-ibuprofen, periplasmatic, no gene assigned.
- 2-hydroxy-S-ibuprofen [extracellular space] ⇌ 2-hydroxy-S-ibuprofen [periplasm]. 2-hydroxy-S-ibuprofen diffusion extracellular to periplasm, no gene assigned.
- 2-Oxobutanoate [extracellular space] ⇌ 2-Oxobutanoate [periplasm]. 2-Oxobutanoate diffusion extracellular to periplasm, no gene assigned.
- 2-Oxobutanoate [periplasm] + H+ [periplasm] ⇌ 2-Oxobutanoate [cytosol] + H+ [cytosol]. 2-Oxobutanoate transport via proton symport, reversible, periplasmatic, no gene assigned.
- 2-Hydroxy Carbamazepine Glucuronide [extracellular space] ⇌ 2-Hydroxy Carbamazepine Glucuronide [periplasm]. 2-Hydroxy Carbamazepine Glucuronide diffusion extracellular to periplasm, no gene assigned.
- 2-Hydroxy Carbamazepine Glucuronide [periplasm] + H+ [periplasm] → 2-Hydroxy Carbamazepine Glucuronide [cytosol] + H+ [cytosol]. Glucuronate transport in via proton symport 2-Hydroxy Carbamazepine Glucuronide, periplasmatic, no gene assigned.
- 2-Hydroxycarbamazepine [cytosol] → 2-Hydroxycarbamazepine [periplasm]. beta-glucuronidase reaction product export 2-Hydroxycarbamazepine, periplasmatic, no gene assigned.
- 2-Hydroxycarbamazepine [extracellular space] ⇌ 2-Hydroxycarbamazepine [periplasm]. 2-Hydroxycarbamazepine diffusion extracellular to periplasm, no gene assigned.
- 2-Hydroxymetronidazole Glucuronide [extracellular space] ⇌ 2-Hydroxymetronidazole Glucuronide [periplasm]. 2-Hydroxymetronidazole Glucuronide diffusion extracellular to periplasm, no gene assigned.
- 2-Hydroxymetronidazole Glucuronide [periplasm] + H+ [periplasm] → 2-Hydroxymetronidazole Glucuronide [cytosol] + H+ [cytosol]. Glucuronate transport in via proton symport 2-Hydroxymetronidazole Glucuronide, periplasmatic, no gene assigned.
- 2-Hydroxymetronidazole [cytosol] → 2-Hydroxymetronidazole [periplasm]. beta-glucuronidase reaction product export 2-Hydroxymetronidazole, periplasmatic, no gene assigned.
- 2-Hydroxymetronidazole [extracellular space] ⇌ 2-Hydroxymetronidazole [periplasm]. 2-Hydroxymetronidazole diffusion extracellular to periplasm, no gene assigned.
- L-dopa [extracellular space] ⇌ L-dopa [periplasm]. L-dopa diffusion extracellular to periplasm, no gene assigned.
- L-dopa [periplasm] + Dopamine [cytosol] ⇌ L-dopa [cytosol] + Dopamine [periplasm]. L-Dopa/Dopamine antiport, periplasmatic, no gene assigned.
- Dopamine [extracellular space] ⇌ Dopamine [periplasm]. Dopamine diffusion extracellular to periplasm, no gene assigned.
- 3-hydroxy S-ibuprofen-glucuronide [extracellular space] ⇌ 3-hydroxy S-ibuprofen-glucuronide [periplasm]. 3-hydroxy S-ibuprofen-glucuronide diffusion extracellular to periplasm, no gene assigned.
- 3-hydroxy S-ibuprofen-glucuronide [periplasm] + H+ [periplasm] → 3-hydroxy S-ibuprofen-glucuronide [cytosol] + H+ [cytosol]. Glucuronate transport in via proton symport (in),3-hydroxy S-ibuprofen-glucuronide, periplasmatic, no gene assigned.
- 3-hydroxy S-ibuprofen [cytosol] → 3-hydroxy S-ibuprofen [periplasm]. beta-glucuronidase reaction product export,3-hydroxy S-ibuprofen, periplasmatic, no gene assigned.
- 3-hydroxy S-ibuprofen [extracellular space] ⇌ 3-hydroxy S-ibuprofen [periplasm]. 3-hydroxy S-ibuprofen diffusion extracellular to periplasm, no gene assigned.
- 3-methoxy-acetaminophen [cytosol] → 3-methoxy-acetaminophen [periplasm]. beta-glucuronidase reaction product export 3-methoxy-acetaminophen, periplasmatic, no gene assigned.
- 3-methoxy-acetaminophen [extracellular space] ⇌ 3-methoxy-acetaminophen [periplasm]. 3-methoxy-acetaminophen diffusion extracellular to periplasm, no gene assigned.
- 3-Hydroxy Carbamazepine Glucuronide [extracellular space] ⇌ 3-Hydroxy Carbamazepine Glucuronide [periplasm]. 3-Hydroxy Carbamazepine Glucuronide diffusion extracellular to periplasm, no gene assigned.
- 3-Hydroxy Carbamazepine Glucuronide [periplasm] + H+ [periplasm] → 3-Hydroxy Carbamazepine Glucuronide [cytosol] + H+ [cytosol]. Glucuronate transport in via proton symport 3-Hydroxy Carbamazepine Glucuronide, periplasmatic, no gene assigned.
- 3-Hydroxycarbamazepine [cytosol] → 3-Hydroxycarbamazepine [periplasm]. beta-glucuronidase reaction product export 3-Hydroxycarbamazepine, periplasmatic, no gene assigned.
- 3-Hydroxycarbamazepine [extracellular space] ⇌ 3-Hydroxycarbamazepine [periplasm]. 3-Hydroxycarbamazepine diffusion extracellular to periplasm, no gene assigned.
- 3-Hydroxydesloratadine Glucuronide [extracellular space] ⇌ 3-Hydroxydesloratadine Glucuronide [periplasm]. 3-Hydroxydesloratadine Glucuronide diffusion extracellular to periplasm, no gene assigned.
- 3-Hydroxydesloratadine Glucuronide [periplasm] + H+ [periplasm] → 3-Hydroxydesloratadine Glucuronide [cytosol] + H+ [cytosol]. Glucuronate transport in via proton symport 3-Hydroxydesloratadine Glucuronide, periplasmatic, no gene assigned.
- 3-Hydroxydesloratadine [cytosol] → 3-Hydroxydesloratadine [periplasm]. beta-glucuronidase reaction product export 3-Hydroxydesloratadine, periplasmatic, no gene assigned.
- 3-Hydroxydesloratadine [extracellular space] ⇌ 3-Hydroxydesloratadine [periplasm]. 3-Hydroxydesloratadine diffusion extracellular to periplasm, no gene assigned.
- 3-Hydroxy N-Desethylamiodarone Glucuronide (3-Hydroxy_MDEA_Glc) (M15) [extracellular space] ⇌ 3-Hydroxy N-Desethylamiodarone Glucuronide (3-Hydroxy_MDEA_Glc) (M15) [periplasm]. 3-Hydroxy N-Desethylamiodarone Glucuronide (3-Hydroxy_MDEA_Glc) (M15) diffusion extracellular to periplasm, no gene assigned.
- 3-Hydroxy N-Desethylamiodarone Glucuronide (3-Hydroxy_MDEA_Glc) (M15) [periplasm] + H+ [periplasm] → 3-Hydroxy N-Desethylamiodarone Glucuronide (3-Hydroxy_MDEA_Glc) (M15) [cytosol] + H+ [cytosol]. Glucuronate transport in via proton symport 3-Hydroxy N-Desethylamiodarone Glucuronide (3-Hydroxy_MDEA_Glc) (M15), periplasmatic, no gene assigned.
- 3-Hydroxy N-Desethylamiodarone (3-Hydroxy_MDEA) (M8) [cytosol] → 3-Hydroxy N-Desethylamiodarone (3-Hydroxy_MDEA) (M8) [periplasm]. beta-glucuronidase reaction product export 3-Hydroxy N-Desethylamiodarone (3-Hydroxy_MDEA) (M8), periplasmatic, no gene assigned.
- 3-Hydroxy N-Desethylamiodarone (3-Hydroxy_MDEA) (M8) [extracellular space] ⇌ 3-Hydroxy N-Desethylamiodarone (3-Hydroxy_MDEA) (M8) [periplasm]. 3-Hydroxy N-Desethylamiodarone (3-Hydroxy_MDEA) (M8) diffusion extracellular to periplasm, no gene assigned.
- 3-Hydroxymorphinan O-Glucuronide [extracellular space] ⇌ 3-Hydroxymorphinan O-Glucuronide [periplasm]. 3-Hydroxymorphinan O-Glucuronide diffusion extracellular to periplasm, no gene assigned.
- 3-Hydroxymorphinan O-Glucuronide [periplasm] + H+ [periplasm] → 3-Hydroxymorphinan O-Glucuronide [cytosol] + H+ [cytosol]. Glucuronate transport in via proton symport 3-Hydroxymorphinan O-Glucuronide, periplasmatic, no gene assigned.
- 3-Hydroxymorphinan [cytosol] → 3-Hydroxymorphinan [periplasm]. beta-glucuronidase reaction product export 3-Hydroxymorphinan, periplasmatic, no gene assigned.
- 3-Hydroxymorphinan [extracellular space] ⇌ 3-Hydroxymorphinan [periplasm]. 3-Hydroxymorphinan diffusion extracellular to periplasm, no gene assigned.
- 4-Aminobutanoate [extracellular space] ⇌ 4-Aminobutanoate [periplasm]. 4-Aminobutanoate diffusion extracellular to periplasm, no gene assigned.
- 4-Aminobutanoate [periplasm] + H+ [periplasm] → 4-Aminobutanoate [cytosol] + H+ [cytosol]. 4-aminobutyrate reversible transport in via proton symport, irreversible, periplasmatic, no gene assigned.
- 4-Aminobutanoate [cytosol] + L-glutamate [periplasm] ⇌ 4-Aminobutanoate [periplasm] + L-glutamate [cytosol]. 4-aminobutyrate/glutamate antiport, periplasmatic, no gene assigned.
- 4-Aminobenzoate [extracellular space] ⇌ 4-Aminobenzoate [periplasm]. 4-Aminobenzoate diffusion extracellular to periplasm, no gene assigned.
- 4-Aminobenzoate [periplasm] + H+ [periplasm] → 4-Aminobenzoate [cytosol] + H+ [cytosol]. 4-aminobenzoic acid transport via proton symport, periplasmatic, no gene assigned.
- 4-Dehydroxytempol 1-O-Glucuronide [extracellular space] ⇌ 4-Dehydroxytempol 1-O-Glucuronide [periplasm]. 4-Dehydroxytempol 1-O-Glucuronide diffusion extracellular to periplasm, no gene assigned.
- 4-Dehydroxytempol 1-O-Glucuronide [periplasm] + H+ [periplasm] → 4-Dehydroxytempol 1-O-Glucuronide [cytosol] + H+ [cytosol]. Glucuronate transport in via proton symport 4-Dehydroxytempol 1-O-Glucuronide, periplasmatic, no gene assigned.
- 4-Dehydroxytempol [cytosol] → 4-Dehydroxytempol [periplasm]. beta-glucuronidase reaction product export 4-Dehydroxytempol, periplasmatic, no gene assigned.
- 4-Dehydroxytempol [extracellular space] ⇌ 4-Dehydroxytempol [periplasm]. 4-Dehydroxytempol diffusion extracellular to periplasm, no gene assigned.
- 4-OH-midazolam-glucuronide [extracellular space] ⇌ 4-OH-midazolam-glucuronide [periplasm]. 4-OH-midazolam-glucuronide diffusion extracellular to periplasm, no gene assigned.
- 4-OH-midazolam-glucuronide [periplasm] + H+ [periplasm] → 4-OH-midazolam-glucuronide [cytosol] + H+ [cytosol]. Glucuronate transport in via proton symport 4-OH-midazolam-glucuronide, periplasmatic, no gene assigned.
- 4-OH-midazolam [cytosol] → 4-OH-midazolam [periplasm]. beta-glucuronidase reaction product export 4-OH-midazolam, periplasmatic, no gene assigned.
- 4-OH-midazolam [extracellular space] ⇌ 4-OH-midazolam [periplasm]. 4-OH-midazolam diffusion extracellular to periplasm, no gene assigned.
- 4-Hydroxydiclofenac Glucuronide [extracellular space] ⇌ 4-Hydroxydiclofenac Glucuronide [periplasm]. 4-Hydroxydiclofenac Glucuronide diffusion extracellular to periplasm, no gene assigned.
- 4-Hydroxydiclofenac Glucuronide [periplasm] + H+ [periplasm] → 4-Hydroxydiclofenac Glucuronide [cytosol] + H+ [cytosol]. Glucuronate transport in via proton symport 4-Hydroxydiclofenac Glucuronide, periplasmatic, no gene assigned.
- 4-Hydroxydiclofenac [cytosol] → 4-Hydroxydiclofenac [periplasm]. beta-glucuronidase reaction product export 4-Hydroxydiclofenac, periplasmatic, no gene assigned.
- 4-Hydroxydiclofenac [extracellular space] ⇌ 4-Hydroxydiclofenac [periplasm]. 4-Hydroxydiclofenac diffusion extracellular to periplasm, no gene assigned.
- 4-Hydroxybenzyl Ketoprofen Glucuronide [extracellular space] ⇌ 4-Hydroxybenzyl Ketoprofen Glucuronide [periplasm]. 4-Hydroxybenzyl Ketoprofen Glucuronide diffusion extracellular to periplasm, no gene assigned.
- 4-Hydroxybenzyl Ketoprofen Glucuronide [periplasm] + H+ [periplasm] → 4-Hydroxybenzyl Ketoprofen Glucuronide [cytosol] + H+ [cytosol]. Glucuronate transport in via proton symport 4-Hydroxybenzyl Ketoprofen Glucuronide, periplasmatic, no gene assigned.
- 4-Hydroxybenzyl Ketoprofen [cytosol] → 4-Hydroxybenzyl Ketoprofen [periplasm]. beta-glucuronidase reaction product export 4-Hydroxybenzyl Ketoprofen, periplasmatic, no gene assigned.
- 4-Hydroxybenzyl Ketoprofen [extracellular space] ⇌ 4-Hydroxybenzyl Ketoprofen [periplasm]. 4-Hydroxybenzyl Ketoprofen diffusion extracellular to periplasm, no gene assigned.
- 4-Hydroxy Levamisole Glucuronide [extracellular space] ⇌ 4-Hydroxy Levamisole Glucuronide [periplasm]. 4-Hydroxy Levamisole Glucuronide diffusion extracellular to periplasm, no gene assigned.
- 4-Hydroxy Levamisole Glucuronide [periplasm] + H+ [periplasm] → 4-Hydroxy Levamisole Glucuronide [cytosol] + H+ [cytosol]. Glucuronate transport in via proton symport 4-Hydroxy Levamisole Glucuronide, periplasmatic, no gene assigned.
- 4-Hydroxy Levamisole (M1) [cytosol] → 4-Hydroxy Levamisole (M1) [periplasm]. beta-glucuronidase reaction product export 4-Hydroxy Levamisole (M1), periplasmatic, no gene assigned.
- 4-Hydroxy Levamisole (M1) [extracellular space] ⇌ 4-Hydroxy Levamisole (M1) [periplasm]. 4-Hydroxy Levamisole (M1) diffusion extracellular to periplasm, no gene assigned.
- 4-Hydroxymethamphetamine Glucuronide [extracellular space] ⇌ 4-Hydroxymethamphetamine Glucuronide [periplasm]. 4-Hydroxymethamphetamine Glucuronide diffusion extracellular to periplasm, no gene assigned.
- 4-Hydroxymethamphetamine Glucuronide [periplasm] + H+ [periplasm] → 4-Hydroxymethamphetamine Glucuronide [cytosol] + H+ [cytosol]. Glucuronate transport in via proton symport 4-Hydroxymethamphetamine Glucuronide, periplasmatic, no gene assigned.
- 4-Hydroxymethamphetamine [cytosol] → 4-Hydroxymethamphetamine [periplasm]. beta-glucuronidase reaction product export 4-Hydroxymethamphetamine, periplasmatic, no gene assigned.
- 4-Hydroxymethamphetamine [extracellular space] ⇌ 4-Hydroxymethamphetamine [periplasm]. 4-Hydroxymethamphetamine diffusion extracellular to periplasm, no gene assigned.
- 4-Hydroxypropranolol Glucuronide [extracellular space] ⇌ 4-Hydroxypropranolol Glucuronide [periplasm]. 4-Hydroxypropranolol Glucuronide diffusion extracellular to periplasm, no gene assigned.
- 4-Hydroxypropranolol Glucuronide [periplasm] + H+ [periplasm] → 4-Hydroxypropranolol Glucuronide [cytosol] + H+ [cytosol]. Glucuronate transport in via proton symport 4-Hydroxypropranolol Glucuronide, periplasmatic, no gene assigned.
- 4-Hydroxypropanolol [cytosol] → 4-Hydroxypropanolol [periplasm]. beta-glucuronidase reaction product export 4-Hydroxypropanolol, periplasmatic, no gene assigned.
- 4-Hydroxypropanolol [extracellular space] ⇌ 4-Hydroxypropanolol [periplasm]. 4-Hydroxypropanolol diffusion extracellular to periplasm, no gene assigned.
- 4-Hydroxy Triazolam Glucuronide [extracellular space] ⇌ 4-Hydroxy Triazolam Glucuronide [periplasm]. 4-Hydroxy Triazolam Glucuronide diffusion extracellular to periplasm, no gene assigned.
- 4-Hydroxy Triazolam Glucuronide [periplasm] + H+ [periplasm] → 4-Hydroxy Triazolam Glucuronide [cytosol] + H+ [cytosol]. Glucuronate transport in via proton symport 4-Hydroxy Triazolam Glucuronide, periplasmatic, no gene assigned.
- 4-Hydroxytriazolam [cytosol] → 4-Hydroxytriazolam [periplasm]. beta-glucuronidase reaction product export 4-Hydroxytriazolam, periplasmatic, no gene assigned.
- 4-Hydroxytriazolam [extracellular space] ⇌ 4-Hydroxytriazolam [periplasm]. 4-Hydroxytriazolam diffusion extracellular to periplasm, no gene assigned.
- 4-Hydroxyvoriconazole Glucuronide [extracellular space] ⇌ 4-Hydroxyvoriconazole Glucuronide [periplasm]. 4-Hydroxyvoriconazole Glucuronide diffusion extracellular to periplasm, no gene assigned.
- 4-Hydroxyvoriconazole Glucuronide [periplasm] + H+ [periplasm] → 4-Hydroxyvoriconazole Glucuronide [cytosol] + H+ [cytosol]. Glucuronate transport in via proton symport 4-Hydroxyvoriconazole Glucuronide, periplasmatic, no gene assigned.
- 4-Hydroxyvoriconazole [cytosol] → 4-Hydroxyvoriconazole [periplasm]. beta-glucuronidase reaction product export 4-Hydroxyvoriconazole, periplasmatic, no gene assigned.
- 4-Hydroxyvoriconazole [extracellular space] ⇌ 4-Hydroxyvoriconazole [periplasm]. 4-Hydroxyvoriconazole diffusion extracellular to periplasm, no gene assigned.
- 5-Aminosalicylic Acid (Mesalamine) [extracellular space] ⇌ 5-Aminosalicylic Acid (Mesalamine) [periplasm]. 5-aminosalicylic acid (Mesalamine) diffusion extracellular to periplasm, no gene assigned.
- 5-Aminosalicylic Acid (Mesalamine) [periplasm] ⇌ 5-Aminosalicylic Acid (Mesalamine) [cytosol]. 5-aminosalicylic acid permease, periplasmatic, no gene assigned.
- 5-Fluorouracil [extracellular space] ⇌ 5-Fluorouracil [periplasm]. 5-Fluorouracil diffusion extracellular to periplasm, no gene assigned.
- 5-Fluorouracil [periplasm] ⇌ 5-Fluorouracil [cytosol]. 5-Fluorouracil transport via Faciliated Diffusion, periplasmatic, no gene assigned.
- 5-Methyltetrahydrofolate [extracellular space] ⇌ 5-Methyltetrahydrofolate [periplasm]. 5-Methyltetrahydrofolate diffusion extracellular to periplasm, no gene assigned.
- 5-hydroxy-fluvastatin-glucuronide [extracellular space] ⇌ 5-hydroxy-fluvastatin-glucuronide [periplasm]. 5-hydroxy-fluvastatin-glucuronide diffusion extracellular to periplasm, no gene assigned.
- 5-hydroxy-fluvastatin-glucuronide [periplasm] + H+ [periplasm] → 5-hydroxy-fluvastatin-glucuronide [cytosol] + H+ [cytosol]. Glucuronate transport in via proton symport 5-hydroxy-fluvastatin-glucuronide, periplasmatic, no gene assigned.
- 5-hydroxy-fluvastatin [cytosol] → 5-hydroxy-fluvastatin [periplasm]. beta-glucuronidase reaction product export 5-hydroxy-fluvastatin, periplasmatic, no gene assigned.
- 5-hydroxy-fluvastatin [extracellular space] ⇌ 5-hydroxy-fluvastatin [periplasm]. 5-hydroxy-fluvastatin diffusion extracellular to periplasm, no gene assigned.
- 5-Hydroxy-Sulfapyridine-O-Glucuronide [extracellular space] ⇌ 5-Hydroxy-Sulfapyridine-O-Glucuronide [periplasm]. 5-Hydroxy-Sulfapyridine-O-Glucuronide diffusion extracellular to periplasm, no gene assigned.
- 5-Hydroxy-Sulfapyridine-O-Glucuronide [periplasm] + H+ [periplasm] → 5-Hydroxy-Sulfapyridine-O-Glucuronide [cytosol] + H+ [cytosol]. Glucuronate transport in via proton symport 5-Hydroxy-Sulfapyridine-O-Glucuronide, periplasmatic, no gene assigned.
- 5-Hydroxy-Sulfapyridine [cytosol] → 5-Hydroxy-Sulfapyridine [periplasm]. beta-glucuronidase reaction product export 5-Hydroxy-Sulfapyridine, periplasmatic, no gene assigned.
- 5-Hydroxy-Sulfapyridine [extracellular space] ⇌ 5-Hydroxy-Sulfapyridine [periplasm]. 5-Hydroxy-Sulfapyridine diffusion extracellular to periplasm, no gene assigned.
- 6-beta-OH-gliclazide-glucuronide [extracellular space] ⇌ 6-beta-OH-gliclazide-glucuronide [periplasm]. 6-beta-OH-gliclazide-glucuronide diffusion extracellular to periplasm, no gene assigned.
- 6-beta-OH-gliclazide-glucuronide [periplasm] + H+ [periplasm] → 6-beta-OH-gliclazide-glucuronide [cytosol] + H+ [cytosol]. Glucuronate transport in via proton symport 6-beta-OH-gliclazide-glucuronide, periplasmatic, no gene assigned.
- 6-beta-OH-gliclazide [cytosol] → 6-beta-OH-gliclazide [periplasm]. beta-glucuronidase reaction product export 6-beta-OH-gliclazide, periplasmatic, no gene assigned.
- 6-beta-OH-gliclazide [extracellular space] ⇌ 6-beta-OH-gliclazide [periplasm]. 6-beta-OH-gliclazide diffusion extracellular to periplasm, no gene assigned.
- 6-hydroxy-fluvastatin-glucuronide [extracellular space] ⇌ 6-hydroxy-fluvastatin-glucuronide [periplasm]. 6-hydroxy-fluvastatin-glucuronide diffusion extracellular to periplasm, no gene assigned.
- 6-hydroxy-fluvastatin-glucuronide [periplasm] + H+ [periplasm] → 6-hydroxy-fluvastatin-glucuronide [cytosol] + H+ [cytosol]. Glucuronate transport in via proton symport 6-hydroxy-fluvastatin-glucuronide, periplasmatic, no gene assigned.
- 6-hydroxy-fluvastatin [cytosol] → 6-hydroxy-fluvastatin [periplasm]. beta-glucuronidase reaction product export 6-hydroxy-fluvastatin, periplasmatic, no gene assigned.
- 6-hydroxy-fluvastatin [extracellular space] ⇌ 6-hydroxy-fluvastatin [periplasm]. 6-hydroxy-fluvastatin diffusion extracellular to periplasm, no gene assigned.
- 7-Aminoclonazepam [extracellular space] ⇌ 7-Aminoclonazepam [periplasm]. 7-Aminoclonazepam diffusion extracellular to periplasm, no gene assigned.
- 7-beta-OH-gliclazide-glucuronide [extracellular space] ⇌ 7-beta-OH-gliclazide-glucuronide [periplasm]. 7-beta-OH-gliclazide-glucuronide diffusion extracellular to periplasm, no gene assigned.
- 7-beta-OH-gliclazide-glucuronide [periplasm] + H+ [periplasm] → 7-beta-OH-gliclazide-glucuronide [cytosol] + H+ [cytosol]. Glucuronate transport in via proton symport (in),7-beta-OH-gliclazide-glucuronide, periplasmatic, no gene assigned.
- 7-beta-OH-gliclazide [cytosol] → 7-beta-OH-gliclazide [periplasm]. beta-glucuronidase reaction product export,7-beta-OH-gliclazide, periplasmatic, no gene assigned.
- 7-beta-OH-gliclazide [extracellular space] ⇌ 7-beta-OH-gliclazide [periplasm]. 7-beta-OH-gliclazide diffusion extracellular to periplasm, no gene assigned.
- 7-Dehydrochenodeoxycholate [extracellular space] ⇌ 7-Dehydrochenodeoxycholate [periplasm]. 7-Dehydrochenodeoxycholate diffusion extracellular to periplasm, no gene assigned.
- 3alpha,12alpha-Dihydroxy-7-oxo-5beta-cholanate [extracellular space] ⇌ 3alpha,12alpha-Dihydroxy-7-oxo-5beta-cholanate [periplasm]. 3alpha,12alpha-Dihydroxy-7-oxo-5beta-cholanate diffusion extracellular to periplasm, no gene assigned.
- 3alpha,12alpha-Dihydroxy-7-oxo-5beta-cholanate [periplasm] + H+ [periplasm] ⇌ 3alpha,12alpha-Dihydroxy-7-oxo-5beta-cholanate [cytosol] + H+ [cytosol]. Bile acid transport, 7-Dehydrocholate, periplasmatic, no gene assigned.
- 7-hydroxy-Efavirenz Glucuronide [extracellular space] ⇌ 7-hydroxy-Efavirenz Glucuronide [periplasm]. 7-hydroxy-Efavirenz Glucuronide diffusion extracellular to periplasm, no gene assigned.
- 7-hydroxy-Efavirenz Glucuronide [periplasm] + H+ [periplasm] → 7-hydroxy-Efavirenz Glucuronide [cytosol] + H+ [cytosol]. Glucuronate transport in via proton symport 7-hydroxy-Efavirenz Glucuronide, periplasmatic, no gene assigned.
- 7-hydroxy-Efavirenz [cytosol] → 7-hydroxy-Efavirenz [periplasm]. beta-glucuronidase reaction product export 7-hydroxy-Efavirenz, periplasmatic, no gene assigned.
- 7-hydroxy-Efavirenz [extracellular space] ⇌ 7-hydroxy-Efavirenz [periplasm]. 7-hydroxy-Efavirenz diffusion extracellular to periplasm, no gene assigned.
- 8,14-Dihydroxyefavirenz Glucuronide [extracellular space] ⇌ 8,14-Dihydroxyefavirenz Glucuronide [periplasm]. 8,14-Dihydroxyefavirenz Glucuronide diffusion extracellular to periplasm, no gene assigned.
- 8,14-Dihydroxyefavirenz Glucuronide [periplasm] + H+ [periplasm] → 8,14-Dihydroxyefavirenz Glucuronide [cytosol] + H+ [cytosol]. Glucuronate transport in via proton symport 8 14-Dihydroxyefavirenz Glucuronide, periplasmatic, no gene assigned.
- 8,14-Dihydroxyefavirenz [cytosol] → 8,14-Dihydroxyefavirenz [periplasm]. beta-glucuronidase reaction product export 8 14-Dihydroxyefavirenz, periplasmatic, no gene assigned.
- 8,14-Dihydroxyefavirenz [extracellular space] ⇌ 8,14-Dihydroxyefavirenz [periplasm]. 8,14-Dihydroxyefavirenz diffusion extracellular to periplasm, no gene assigned.
- 8-hydroxy-Efavirenz Glucuronide [extracellular space] ⇌ 8-hydroxy-Efavirenz Glucuronide [periplasm]. 8-hydroxy-Efavirenz Glucuronide diffusion extracellular to periplasm, no gene assigned.
- 8-hydroxy-Efavirenz Glucuronide [periplasm] + H+ [periplasm] → 8-hydroxy-Efavirenz Glucuronide [cytosol] + H+ [cytosol]. Glucuronate transport in via proton symport 8-hydroxy-Efavirenz Glucuronide, periplasmatic, no gene assigned.
- 8-hydroxy-Efavirenz [cytosol] → 8-hydroxy-Efavirenz [periplasm]. beta-glucuronidase reaction product export 8-hydroxy-Efavirenz, periplasmatic, no gene assigned.
- 8-hydroxy-Efavirenz [extracellular space] ⇌ 8-hydroxy-Efavirenz [periplasm]. 8-hydroxy-Efavirenz diffusion extracellular to periplasm, no gene assigned.
- N-Acetyl-5-Aminosalicylic Acid [cytosol] ⇌ N-Acetyl-5-Aminosalicylic Acid [periplasm]. N-Acetyl-5-Aminosalicylic Acid permease, periplasmatic, no gene assigned.
- N-Acetyl-5-Aminosalicylic Acid [extracellular space] ⇌ N-Acetyl-5-Aminosalicylic Acid [periplasm]. N-Acetyl-5-Aminosalicylic Acid diffusion extracellular to periplasm, no gene assigned.
- Acetaldehyde [extracellular space] ⇌ Acetaldehyde [periplasm]. acetaldehyde diffusion extracellular to periplasm, no gene assigned.
- Acetaldehyde [periplasm] ⇌ Acetaldehyde [cytosol]. Acetaldehyde Reversible Transport, periplasmatic, no gene assigned.
- N-acetyl-D-glucosamine [extracellular space] ⇌ N-acetyl-D-glucosamine [periplasm]. N-acetyl-D-glucosamine diffusion extracellular to periplasm, no gene assigned.
- N-acetyl-D-glucosamine [periplasm] + Phosphoenolpyruvate [cytosol] → N-acetyl-D-glucosamine 6-phosphate(2-) [cytosol] + Pyruvate [cytosol]. N-Acetyl-D-glucosamine transport via PEP:Pyr PTS, periplasmatic, no gene assigned.
- N-Acetylisoniazid [cytosol] ⇌ N-Acetylisoniazid [periplasm]. N-Acetylisoniazid permease, periplasmatic, no gene assigned.
- N-Acetylisoniazid [extracellular space] ⇌ N-Acetylisoniazid [periplasm]. N-Acetylisoniazid diffusion extracellular to periplasm, no gene assigned.
- Acetaminophen glucuronide [extracellular space] ⇌ Acetaminophen glucuronide [periplasm]. Acetaminophen glucuronide diffusion extracellular to periplasm, no gene assigned.
- Acetaminophen glucuronide [periplasm] + H+ [periplasm] → Acetaminophen glucuronide [cytosol] + H+ [cytosol]. Glucuronate transport in via proton symport Acetaminophen glucuronide, periplasmatic, no gene assigned.
- Acetaminophen Glucuronide [extracellular space] ⇌ Acetaminophen Glucuronide [periplasm]. Acetaminophen Glucuronide diffusion extracellular to periplasm, no gene assigned.
- Acetaminophen Glucuronide [periplasm] + H+ [periplasm] → Acetaminophen Glucuronide [cytosol] + H+ [cytosol]. Glucuronate transport in via proton symport Acetaminophen Glucuronide, periplasmatic, no gene assigned.
- acetaminophen/ paracetamol [cytosol] → acetaminophen/ paracetamol [periplasm]. beta-glucuronidase reaction product export Acetaminophen, periplasmatic, no gene assigned.
- acetaminophen/ paracetamol [extracellular space] ⇌ acetaminophen/ paracetamol [periplasm]. acetaminophen/ paracetamol diffusion extracellular to periplasm, no gene assigned.
- Acetyl 4-Aminobenzoylglycine Glucuronide [extracellular space] ⇌ Acetyl 4-Aminobenzoylglycine Glucuronide [periplasm]. Acetyl 4-Aminobenzoylglycine Glucuronide diffusion extracellular to periplasm, no gene assigned.
- Acetyl 4-Aminobenzoylglycine Glucuronide [periplasm] + H+ [periplasm] → Acetyl 4-Aminobenzoylglycine Glucuronide [cytosol] + H+ [cytosol]. Glucuronate transport in via proton symport Acetyl 4-Aminobenzoylglycine Glucuronide, periplasmatic, no gene assigned.
- Acetyl 4-Aminobenzoylglycine [cytosol] → Acetyl 4-Aminobenzoylglycine [periplasm]. beta-glucuronidase reaction product export Acetyl 4-Aminobenzoylglycine, periplasmatic, no gene assigned.
- Acetyl 4-Aminobenzoylglycine [extracellular space] ⇌ Acetyl 4-Aminobenzoylglycine [periplasm]. Acetyl 4-Aminobenzoylglycine diffusion extracellular to periplasm, no gene assigned.
- Acetate [extracellular space] ⇌ Acetate [periplasm]. acetate diffusion extracellular to periplasm, no gene assigned.
- Acetate [periplasm] ⇌ Acetate [cytosol]. acetate transporter, periplasmatic, no gene assigned.
- Adenosine [extracellular space] ⇌ Adenosine [periplasm]. Adenosine diffusion extracellular to periplasm, no gene assigned.
- Adenosine [periplasm] + H+ [periplasm] ⇌ Adenosine [cytosol] + H+ [cytosol]. Adenosine Transport Cnt3, periplasmatic, no gene assigned.
- Adenosylcobalamin [extracellular space] ⇌ Adenosylcobalamin [periplasm]. Adenosylcobalamin diffusion extracellular to periplasm, no gene assigned.
- Adenosylcobalamin [periplasm] + ATP [cytosol] + H2O [cytosol] → Adenosylcobalamin [cytosol] + ADP [cytosol] + H+ [cytosol] + phosphate [cytosol]. Adenosylcobalamin transport via ABC system, periplasmatic, no gene assigned.
- Adenosylcobalamin [cytosol] → Adenosylcobalamin [periplasm]. Release of B12 by SIMPle Diffusion, periplasmatic, no gene assigned.
- 2-Oxoglutarate [extracellular space] ⇌ 2-Oxoglutarate [periplasm]. 2-Oxoglutarate diffusion extracellular to periplasm, no gene assigned.
- 2-Oxoglutarate [periplasm] + H+ [periplasm] ⇌ 2-Oxoglutarate [cytosol] + H+ [cytosol]. 2-oxoglutarate reversible transport via symport, periplasmatic, no gene assigned.
- L-alanyl-L-aspartate [extracellular space] ⇌ L-alanyl-L-aspartate [periplasm]. L-alanyl-L-aspartate diffusion extracellular to periplasm, no gene assigned.
- L-alanyl-L-aspartate [periplasm] + ATP [cytosol] + H2O [cytosol] → ADP [cytosol] + L-alanyl-L-aspartate [cytosol] + H+ [cytosol] + phosphate [cytosol]. L-alanyl-L-aspartate transport via ABC system, periplasmatic, no gene assigned.

Subsystem: Transport, periplasmatic